Cardiolipin Biosynthesis CL(18:4(6Z,9Z,12Z,15Z)/14:0/22:5(4Z,7Z,10Z,13Z,16Z)/18:0) (SMP0659541)

Organism: Rattus norvegicus
Category: Metabolite Pathway / Metabolic
Propagated by homology from SMP021900

Description:
Cardiolipin (CL) is an important component of the inner mitochondrial membrane where it constitutes about 20% of the total lipid composition. It is essential for the optimal function of numerous enzymes that are involved in mitochondrial energy metabolism (Wikipedia). Cardiolipin biosynthesis occurs mainly in the mitochondria, but there also exists an alternative synthesis route for CDP-diacylglycerol that takes place in the endoplasmic reticulum. This second route may supplement this pathway. All membrane-localized enzymes are coloured dark green in the image. First, dihydroxyacetone phosphate (or glycerone phosphate) from glycolysis is used by the cytosolic enzyme glycerol-3-phosphate dehydrogenase [NAD(+)] to synthesize sn-glycerol 3-phosphate. Second, the mitochondrial outer membrane enzyme glycerol-3-phosphate acyltransferase esterifies an acyl-group to the sn-1 position of sn-glycerol 3-phosphate to form 1-acyl-sn-glycerol 3-phosphate (lysophosphatidic acid or LPA). Third, the enzyme 1-acyl-sn-glycerol-3-phosphate acyltransferase converts LPA into phosphatidic acid (PA or 1,2-diacyl-sn-glycerol 3-phosphate) by esterifying an acyl-group to the sn-2 position of the glycerol backbone. PA is then transferred to the inner mitochondrial membrane to continue cardiolipin synthesis. Fourth, magnesium-dependent phosphatidate cytidylyltransferase catalyzes the conversion of PA into CDP-diacylglycerol. Fifth, CDP-diacylglycerol--glycerol-3-phosphate 3-phosphatidyltransferase synthesizes phosphatidylglycerophosphate (PGP). Sixth, phosphatidylglycerophosphatase and protein-tyrosine phosphatase dephosphorylates PGP to form phosphatidylglycerol (PG). Last, cardiolipin synthase catalyzes the synthesis of cardiolipin by transferring a phosphatidyl group from a second CDP-diacylglycerol to PG. It requires a divalent metal cation cofactor.

References:
PMID 15057822, PMID 22673903, PMID 15489334, PMID 15632090